P_copri_DSM18205 (cumbof/muODE): NAD phosphorylation and transhydrogenation
Organism: an organism or community that the file does not name
6 reactions and 1 gene.

- ATP + NAD → H+ + ADP + NADP in the cytosol. ATP:NAD+ 2'-phosphotransferase (EC 2.7.1.23), encoded by NZ_GG662007_1_113.
- NAD + GTP → H+ + NADP + GDP in the cytosol. NAD kinase (GTP) (EC 2.7.1.23), encoded by NZ_GG662007_1_113.
- NAD + dATP → H+ + NADP + dADP in the cytosol. NAD kinase (dATP) (EC 2.7.1.23), encoded by NZ_GG662007_1_113.
- NAD + dGTP → H+ + NADP + dGDP in the cytosol. NAD kinase (dGTP) (EC 2.7.1.23), encoded by NZ_GG662007_1_113.
- NAD + dCTP → H+ + NADP + dCDP in the cytosol. NAD kinase (dCTP) (EC 2.7.1.23), encoded by NZ_GG662007_1_113.
- NAD + TTP → H+ + NADP + dTDP in the cytosol. NAD kinase (dTTP) (EC 2.7.1.23), encoded by NZ_GG662007_1_113.